DNA replication - Salmonella enterica subsp. enterica serovar Enteritidis OLF-SE1-1019-1
KEGG pathway senl03030
Organism: Salmonella enterica subsp. enterica serovar Enteritidis OLF-SE1-1019-1 (Prokaryotes > Bacteria > Enterobacteria > Salmonella)
Genes are placed on KEGG's reference pathway by orthology. The organism may not use every step.
Class: Genetic Information Processing > Replication and repair

Genes:
ligA (IY59_12550): NAD-dependent DNA ligase LigA [K01972; EC 6.5.1.2]
ligB (IY59_18820): NAD-dependent DNA ligase LigB [K01972; EC 6.5.1.2]
IY59_21270: DNA helicase [K02314; EC 5.6.2.3]
dnaG (IY59_16140): DNA primase [K02316; EC 2.7.7.101]
IY59_20080: DNA polymerase I [K02335; EC 2.7.7.7]
dnaE (IY59_01205): DNA polymerase III subunit alpha [K02337; EC 2.7.7.7]
IY59_19300: DNA polymerase III subunit beta [K02338; EC 2.7.7.7]
IY59_22380: DNA polymerase III subunit chi [K02339; EC 2.7.7.7]
holA (IY59_03200): DNA polymerase III subunit delta [K02340; EC 2.7.7.7]
IY59_09825: DNA polymerase III subunit delta' [K02341; EC 2.7.7.7]
IY59_01370: DNA polymerase III subunit epsilon [K02342; EC 2.7.7.7]
IY59_02420: DNA polymerase III subunits gamma and tau [K02343; EC 2.7.7.7]
IY59_22890: DNA polymerase III subunit psi [K02344; EC 2.7.7.7]
IY59_05940: DNA polymerase III subunit theta [K02345; EC 2.7.7.7]
IY59_21325: single-strand DNA-binding protein [K03111]
IY59_01365: ribonuclease H [K03469; EC 3.1.26.4]
rnhB (IY59_01200): ribonuclease HII [K03470; EC 3.1.26.4]
